iEco1335_W3110 (laurashub/BMI206IndividualProject): Transport, Outer Membrane Porin (part 1 of 2)
Organism: an organism or community that the file does not name
247 reactions and 5 genes.

reaction | equation | compartment | EC | gene rule | PMID
(R)-Propane-1,2-diol transport via diffusion (extracellular to periplasm) | (R)-Propane-1,2-diol [extracellular] <=> (R)-Propane-1,2-diol [periplasm] | several | - | (ECK0242) or (ECK0920) or (ECK1372) or (ECK2207) | -
(S)-Propane-1,2-diol transport via diffusion (extracellular to periplasm) | (S)-Propane-1,2-diol [extracellular] <=> (S)-Propane-1,2-diol [periplasm] | several | - | (ECK0242) or (ECK0920) or (ECK1372) or (ECK2207) | -
23cAMP transport via diffusion (extracellular to periplasm) | 2',3'-Cyclic AMP [extracellular] <=> 2',3'-Cyclic AMP [periplasm] | several | - | (ECK0242) or (ECK0920) or (ECK1372) or (ECK2207) | -
23cCMP transport via diffusion (extracellular to periplasm) | 2',3'-Cyclic CMP [extracellular] <=> 2',3'-Cyclic CMP [periplasm] | several | - | (ECK0242) or (ECK0920) or (ECK1372) or (ECK2207) | -
23cGMP transport via diffusion (extracellular to periplasm) | 2',3'-Cyclic GMP [extracellular] <=> 2',3'-Cyclic GMP [periplasm] | several | - | (ECK0242) or (ECK0920) or (ECK1372) or (ECK2207) | -
23cUMP transport via diffusion (extracellular to periplasm) | 2',3'-Cyclic UMP [extracellular] <=> 2',3'-Cyclic UMP [periplasm] | several | - | (ECK0242) or (ECK0920) or (ECK1372) or (ECK2207) | -
2,3-diaminopropionate transport via diffusion | 2,3-diaminopropionate [extracellular] <=> 2,3-diaminopropionate [periplasm] | several | - | (ECK0242) or (ECK0920) or (ECK1372) or (ECK2207) | -
meso-2,6-Diaminoheptanedioate transport via diffusion (extracellular to periplasm) | meso-2,6-Diaminoheptanedioate [extracellular] <=> meso-2,6-Diaminoheptanedioate [periplasm] | several | - | (ECK0242) or (ECK0920) or (ECK1372) or (ECK2207) | -
dihydroxyphenylacetaldehyde transport via diffusion (extracellular to periplasm) | 3,4-Dihydroxyphenylacetaldehyde [extracellular] <=> 3,4-Dihydroxyphenylacetaldehyde [periplasm] | several | - | (ECK0242) or (ECK0920) or (ECK1372) or (ECK2207) | -
3AMP transport via diffusion (extracellular to periplasm) | 3'-AMP [extracellular] <=> 3'-AMP [periplasm] | several | - | (ECK0242) or (ECK0920) or (ECK1372) or (ECK2207) | -
3CMP transport via diffusion (extracellular to periplasm) | 3'-cmp [extracellular] <=> 3'-cmp [periplasm] | several | - | (ECK0242) or (ECK0920) or (ECK1372) or (ECK2207) | -
3GMP transport via diffusion (extracellular to periplasm) | 3'-GMP [extracellular] <=> 3'-GMP [periplasm] | several | - | (ECK0242) or (ECK1372) or (ECK2207) or (ECK0920) | -
LalaDgluMdap (tripeptide) transport via diffusion (extracellular to periplasm) | L-alanine-D-glutamate-meso-2,6-diaminoheptanedioate [extracellular] <=> L-alanine-D-glutamate-meso-2,6-diaminoheptanedioate [periplasm] | several | - | (ECK0242) or (ECK0920) or (ECK1372) or (ECK2207) | -
3UMP transport via diffusion (extracellular to periplasm) | 3'-UMP [extracellular] <=> 3'-UMP [periplasm] | several | - | (ECK0242) or (ECK0920) or (ECK1372) or (ECK2207) | -
4-hydroxyphenylacetaldehyde transport via diffusion (extracellular to periplasm) | 4-Hydroxyphenylacetaldehyde [extracellular] <=> 4-Hydroxyphenylacetaldehyde [periplasm] | several | - | (ECK0242) or (ECK0920) or (ECK1372) or (ECK2207) | -
LalaDgluMdapDala (pentapeptide) transport via diffusion (extracellular to periplasm) | L-alanine-D-glutamate-meso-2,6-diaminoheptanedioate-D-alanine [extracellular] <=> L-alanine-D-glutamate-meso-2,6-diaminoheptanedioate-D-alanine [periplasm] | several | - | (ECK0242) or (ECK0920) or (ECK1372) or (ECK2207) | -
5-Dehydro-D-gluconate transport via diffusion (extracellular to periplasm) | 5-Dehydro-D-gluconate [extracellular] <=> 5-Dehydro-D-gluconate [periplasm] | several | - | (ECK0242) or (ECK1372) or (ECK0920) or (ECK2207) | -
4-aminobutyrate transport via diffusion (extracellular to periplasm) | 4-Aminobutanoate [extracellular] <=> 4-Aminobutanoate [periplasm] | several | - | (ECK0242) or (ECK0920) or (ECK1372) or (ECK2207) | -
acetoacetate transport via diffusion (extracellular to periplasm) | Acetoacetate [extracellular] <=> Acetoacetate [periplasm] | several | - | (ECK0242) or (ECK0920) or (ECK1372) or (ECK2207) | -
acetaldehyde transport via diffusion (extracellular to periplasm) | Acetaldehyde [extracellular] <=> Acetaldehyde [periplasm] | several | - | (ECK0242) or (ECK0920) or (ECK1372) or (ECK2207) | -
N-acetyl-D-galactosamine 1-phosphate transport via diffusion (extracellular to periplasm) | N-Acetyl-D-galactosamine 1-phosphate [extracellular] <=> N-Acetyl-D-galactosamine 1-phosphate [periplasm] | several | - | (ECK0242) or (ECK0920) or (ECK1372) or (ECK2207) | -
N-acetyl-D-galactosamine transport via diffusion (extracellular to periplasm) | N-Acetyl-D-galactosamine [extracellular] <=> N-Acetyl-D-galactosamine [periplasm] | several | - | (ECK0242) or (ECK0920) or (ECK1372) or (ECK2207) | -
N-acetyl-D-glucosamine 1-phosphate transport via diffusion (extracellular to periplasm) | N-Acetyl-D-glucosamine 1-phosphate [extracellular] <=> N-Acetyl-D-glucosamine 1-phosphate [periplasm] | several | - | (ECK0242) or (ECK0920) or (ECK1372) or (ECK2207) | -
N-Acetyl-D-glucosamine transport via diffusion (extracellular to periplasm) | N-Acetyl-D-glucosamine [extracellular] <=> N-Acetyl-D-glucosamine [periplasm] | several | - | (ECK0242) or (ECK0920) or (ECK1372) or (ECK2207) | -
N-acetyl-D-mannosamine transport via diffusion (extracellular to periplasm) | N-Acetyl-D-mannosamine [extracellular] <=> N-Acetyl-D-mannosamine [periplasm] | several | - | (ECK0242) or (ECK0920) or (ECK1372) or (ECK2207) | -
N-acetylmuramate transport via diffusion (extracellular to periplasm) | N-Acetylmuramate [extracellular] => N-Acetylmuramate [periplasm] | several | - | (ECK0242) or (ECK0920) or (ECK1372) or (ECK2207) | -
O-Acetyl-L-serine transport via diffusion (extracellular to periplasm) | O-Acetyl-L-serine [extracellular] <=> O-Acetyl-L-serine [periplasm] | several | - | (ECK0242) or (ECK0920) or (ECK1372) or (ECK2207) | -
Acetate transport via diffusion (extracellular to periplasm) | Acetate [extracellular] <=> Acetate [periplasm] | several | - | (ECK0242) or (ECK0920) or (ECK1372) or (ECK2207) | -
adenine transport via diffusion (extracellular to periplasm) | Adenine [extracellular] <=> Adenine [periplasm] | several | - | (ECK0242) or (ECK0920) or (ECK1372) or (ECK2207) | -
agmatine transport via diffusion (extracellular to periplasm) | Agmatine [extracellular] <=> Agmatine [periplasm] | several | - | (ECK0242) or (ECK0920) or (ECK1372) or (ECK2207) | -
alpha-ketoglutarate transport via diffusion (extracellular to periplasm) | 2-Oxoglutarate [extracellular] <=> 2-Oxoglutarate [periplasm] | several | - | (ECK0242) or (ECK0920) or (ECK1372) or (ECK2207) | -
D-alanyl-D-alanine (DalaDala) transport via diffusion (extracellular to periplasm) | D-Alanyl-D-alanine [extracellular] <=> D-Alanyl-D-alanine [periplasm] | several | - | (ECK0242) or (ECK0920) or (ECK1372) or (ECK2207) | -
L-alanine transport via diffusion (extracellular to periplasm) | L-Alanine [extracellular] <=> L-Alanine [periplasm] | several | - | (ECK0242) or (ECK0920) or (ECK1372) or (ECK2207) | -
Allose transport via diffusion (extracellular to periplasm) | D-Allose [extracellular] <=> D-Allose [periplasm] | several | - | (ECK0242) or (ECK0920) or (ECK1372) or (ECK2207) | -
allantoin transport via diffusion (extracellular to periplasm) | Allantoin [extracellular] <=> Allantoin [periplasm] | several | - | (ECK0242) or (ECK0920) or (ECK1372) or (ECK2207) | -
AMP transport via diffusion (extracellular to periplasm) | AMP [extracellular] <=> AMP [periplasm] | several | - | (ECK0920) or (ECK1372) or (ECK2207) or (ECK0242) | -
GlcNAc-anhMurNAc transport via diffusion (extracellular to periplasm) | N-Acetyl-D-glucosamine(anhydrous)N-Acetylmuramic acid [extracellular] <=> N-Acetyl-D-glucosamine(anhydrous)N-Acetylmuramic acid [periplasm] | several | - | (ECK0242) or (ECK0920) or (ECK1372) or (ECK2207) | -
L-arabinose transport via diffusion (extracellular to periplasm) | L-Arabinose [extracellular] <=> L-Arabinose [periplasm] | several | - | (ECK0242) or (ECK0920) or (ECK1372) or (ECK2207) | -
L-arginine transport via diffusion (extracellular to periplasm) | L-Arginine [extracellular] <=> L-Arginine [periplasm] | several | - | (ECK0242) or (ECK0920) or (ECK1372) or (ECK2207) | -
L-ascorbate transport via diffusion (extracellular to periplasm) | L-Ascorbate [extracellular] <=> L-Ascorbate [periplasm] | several | - | (ECK0242) or (ECK0920) or (ECK1372) or (ECK2207) | -
L-asparagine transport via diffusion (extracellular to periplasm) | L-Asparagine [extracellular] <=> L-Asparagine [periplasm] | several | - | (ECK0242) or (ECK0920) or (ECK1372) or (ECK2207) | -
arsenite transport via diffusion (extracellular to periplasm) | arsenite [extracellular] <=> arsenite [periplasm] | several | - | (ECK0242) or (ECK0920) or (ECK1372) or (ECK2207) | -
L-aspartate transport via diffusion (extracellular to periplasm) | L-Aspartate [extracellular] <=> L-Aspartate [periplasm] | several | - | (ECK0242) or (ECK0920) or (ECK1372) or (ECK2207) | -
beta-alanine transport via diffusion (extracellular to periplasm) | beta-Alanine [extracellular] <=> beta-Alanine [periplasm] | several | - | (ECK0242) or (ECK0920) or (ECK1372) or (ECK2207) | -
butanesulfonate transport via diffusion (extracellular to periplasm) | butanesulfonate [extracellular] <=> butanesulfonate [periplasm] | several | - | (ECK0242) or (ECK0920) or (ECK1372) or (ECK2207) | -
Butyrate transport via diffusion (extracellular to periplasm) | Butyrate (n-C4:0) [extracellular] <=> Butyrate (n-C4:0) [periplasm] | several | - | (ECK0242) or (ECK0920) or (ECK1372) or (ECK2207) | -
calcium (Ca+2) transport via diffusion (extracellular to periplasm) | Calcium [extracellular] <=> Calcium [periplasm] | several | - | (ECK0242) or (ECK0920) or (ECK1372) or (ECK2207) | -
cadmium (Cd+2) transport via diffusion (extracellular to periplasm) | Cadmium [extracellular] <=> Cadmium [periplasm] | several | - | (ECK0242) or (ECK0920) or (ECK1372) or (ECK2207) | -
L-Cysteinylglycine transport via diffusion (extracellular to periplasm) | Cys-Gly [extracellular] <=> Cys-Gly [periplasm] | several | - | (ECK0242) or (ECK0920) or (ECK1372) or (ECK2207) | -
choline transport via diffusion (extracellular to periplasm) | Choline [extracellular] <=> Choline [periplasm] | several | - | (ECK0242) or (ECK0920) or (ECK1372) or (ECK2207) | -
citrate transport via diffusion (extracellular to periplasm) | Citrate [extracellular] <=> Citrate [periplasm] | several | - | (ECK0242) or (ECK0920) or (ECK1372) or (ECK2207) | -
chloride (Cl-1) transport via diffusion (extracellular to periplasm) | Chloride [extracellular] <=> Chloride [periplasm] | several | - | (ECK0242) or (ECK0920) or (ECK1372) or (ECK2207) | -
CMP transport via diffusion (extracellular to periplasm) | CMP [extracellular] <=> CMP [periplasm] | several | - | (ECK0242) or (ECK0920) or (ECK1372) or (ECK2207) | -
CO2 transport via diffusion (extracellular to periplasm) | CO2 [extracellular] <=> CO2 [periplasm] | several | - | (ECK0242) or (ECK0920) or (ECK1372) or (ECK2207) | -
cobalt (Co+2) transport via diffusion (extracellular to periplasm) | Co2+ [extracellular] <=> Co2+ [periplasm] | several | - | (ECK0242) or (ECK0920) or (ECK1372) or (ECK2207) | -
L-carnitine transport via diffusion (extracellular to periplasm) | L-Carnitine [extracellular] <=> L-Carnitine [periplasm] | several | - | (ECK0242) or (ECK0920) or (ECK1372) or (ECK2207) | -
cytosine transport via diffusion (extracellular to periplasm) | Cytosine [extracellular] <=> Cytosine [periplasm] | several | - | (ECK0242) or (ECK0920) or (ECK1372) or (ECK2207) | -
copper (Cu+2) transport via diffusion (extracellular to periplasm) | Cu2+ [extracellular] <=> Cu2+ [periplasm] | several | - | (ECK2207) or (ECK0242) or (ECK0920) or (ECK1372) | -
copper (Cu+1) transport via diffusion (extracellular to periplasm) | Cu+ [extracellular] <=> Cu+ [periplasm] | several | - | (ECK0242) or (ECK0920) or (ECK1372) or (ECK2207) | -
Cyanide transport via diffusion (extracellular to periplasm) | Hydrogen cyanide [extracellular] <=> Hydrogen cyanide [periplasm] | several | - | (ECK0242) or (ECK0920) or (ECK1372) or (ECK2207) | -
Cyanate transport via diffusion (extracellular to periplasm) | Cyanate [extracellular] <=> Cyanate [periplasm] | several | - | (ECK0242) or (ECK0920) or (ECK1372) or (ECK2207) | -
D-cysteine transport via diffusion (extracellular to periplasm) | D-Cysteine [extracellular] <=> D-Cysteine [periplasm] | several | - | (ECK0242) or (ECK0920) or (ECK1372) or (ECK2207) | -
L-cysteine transport via diffusion (extracellular to periplasm) | L-Cysteine [extracellular] <=> L-Cysteine [periplasm] | several | - | (ECK0242) or (ECK0920) or (ECK1372) or (ECK2207) | -
cytidine transport via diffusion (extracellular to periplasm) | Cytidine [extracellular] <=> Cytidine [periplasm] | several | - | (ECK0242) or (ECK0920) or (ECK1372) or (ECK2207) | -
D-Alanine transport via diffusion (extracellular to periplasm) | D-Alanine [extracellular] <=> D-Alanine [periplasm] | several | - | (ECK0242) or (ECK0920) or (ECK1372) or (ECK2207) | -
dAMP transport via diffusion (extracellular to periplasm) | dAMP [extracellular] <=> dAMP [periplasm] | several | - | (ECK0242) or (ECK0920) or (ECK1372) or (ECK2207) | -
1,5-Diaminopentane transport via diffusion (extracellular to periplasm) | 1,5-Diaminopentane [extracellular] <=> 1,5-Diaminopentane [periplasm] | several | - | (ECK0242) or (ECK0920) or (ECK1372) or (ECK2207) | -
Decanoate transport via diffusion (extracellular to periplasm) | Decanoate (n-C10:0) [extracellular] <=> Decanoate (n-C10:0) [periplasm] | several | - | (ECK0242) or (ECK0920) or (ECK1372) or (ECK2207) | -
dCMP transport via diffusion (extracellular to periplasm) | dCMP [extracellular] <=> dCMP [periplasm] | several | - | (ECK0242) or (ECK0920) or (ECK1372) or (ECK2207) | -
2-dehydro-3-deoxy-D-gluconate transport via diffusion (extracellular to periplasm) | 2-Dehydro-3-deoxy-D-gluconate [extracellular] <=> 2-Dehydro-3-deoxy-D-gluconate [periplasm] | several | - | (ECK0242) or (ECK0920) or (ECK1372) or (ECK2207) | -
dGMP transport via diffusion (extracellular to periplasm) | dGMP [extracellular] <=> dGMP [periplasm] | several | - | (ECK0242) or (ECK0920) or (ECK1372) or (ECK2207) | -
deoxyguanosine transport via diffusion (extracellular to periplasm) | Deoxyguanosine [extracellular] <=> Deoxyguanosine [periplasm] | several | - | (ECK0242) or (ECK0920) or (ECK1372) or (ECK2207) | -
Dihydroxyacetone transport via diffusion (extracellular to periplasm) | Dihydroxyacetone [extracellular] <=> Dihydroxyacetone [periplasm] | several | - | (ECK0242) or (ECK0920) or (ECK1372) or (ECK2207) | -
dIMP transport via diffusion (extracellular to periplasm) | dIMP [extracellular] <=> dIMP [periplasm] | several | - | (ECK0242) or (ECK0920) or (ECK1372) or (ECK2207) | -
deoxyinosine transport via diffusion (extracellular to periplasm) | Deoxyinosine [extracellular] <=> Deoxyinosine [periplasm] | several | - | (ECK0242) or (ECK0920) or (ECK1372) or (ECK2207) | -
Dimethyl sulfoxide transport via diffusion (extracellular to periplasm) | Dimethyl sulfoxide [extracellular] <=> Dimethyl sulfoxide [periplasm] | several | - | (ECK0242) or (ECK0920) or (ECK1372) or (ECK2207) | -
Dimethyl sulfide transport via diffusion (extracellular to periplasm) | Dimethyl sulfide [extracellular] <=> Dimethyl sulfide [periplasm] | several | - | (ECK0242) or (ECK0920) or (ECK1372) or (ECK2207) | -
dopamine transport via diffusion (extracellular to periplasm) | Dopamine [extracellular] <=> Dopamine [periplasm] | several | - | (ECK0242) or (ECK0920) or (ECK1372) or (ECK2207) | -
D-serine transport via diffusion (extracellular to periplasm) | D-Serine [extracellular] <=> D-Serine [periplasm] | several | - | (ECK0242) or (ECK0920) or (ECK1372) or (ECK2207) | -
dTMP transport via diffusion (extracellular to periplasm) | dTMP [extracellular] <=> dTMP [periplasm] | several | - | (ECK0242) or (ECK0920) or (ECK1372) or (ECK2207) | -
dUMP transport via diffusion (extracellular to periplasm) | dUMP [extracellular] <=> dUMP [periplasm] | several | - | (ECK0242) or (ECK0920) or (ECK1372) or (ECK2207) | -
D-lactate transport via diffusion (extracellular to periplasm) | D-Lactate [extracellular] <=> D-Lactate [periplasm] | several | - | NONE | -
ethanolamine transport via diffusion (extracellular) | Ethanolamine [extracellular] <=> Ethanolamine [periplasm] | several | - | (ECK0242) or (ECK0920) or (ECK1372) or (ECK2207) | -
ethanesulfonate transport via diffusion (extracellular to periplasm) | ethanesulfonate [extracellular] <=> ethanesulfonate [periplasm] | several | - | (ECK0242) or (ECK0920) or (ECK1372) or (ECK2207) | -
ethanol transport via diffusion (extracellular to periplasm) | Ethanol [extracellular] <=> Ethanol [periplasm] | several | - | (ECK0242) or (ECK0920) or (ECK1372) or (ECK2207) | -
fructose 6-phosphate transport via diffusion (extracellular to periplasm) | D-Fructose 6-phosphate [extracellular] <=> D-Fructose 6-phosphate [periplasm] | several | - | (ECK0242) or (ECK0920) or (ECK1372) or (ECK2207) | -
formaldehyde transport via diffusion (extracellular to periplasm) | Formaldehyde [extracellular] <=> Formaldehyde [periplasm] | several | - | (ECK0242) or (ECK0920) or (ECK1372) or (ECK2207) | -
iron (II) transport via diffusion (extracellular to periplasm) | Fe2+ [extracellular] <=> Fe2+ [periplasm] | several | - | (ECK0242) or (ECK0920) or (ECK1372) or (ECK2207) | -
iron (III) transport via diffusion (extracellular to periplasm) | Fe3+ [extracellular] <=> Fe3+ [periplasm] | several | - | (ECK0242) or (ECK0920) or (ECK1372) or (ECK2207) | -
formate transport via diffusion (extracellular to periplasm) | Formate [extracellular] <=> Formate [periplasm] | several | - | (ECK0242) or (ECK0920) or (ECK1372) or (ECK2207) | -
fructoselysine transporter via diffusion (extracellular) | fructoselysine [extracellular] <=> fructoselysine [periplasm] | several | - | (ECK0242) or (ECK0920) or (ECK1372) or (ECK2207) | -
D-fructose transport via diffusion (extracellular to periplasm) | D-Fructose [extracellular] <=> D-Fructose [periplasm] | several | - | (ECK0242) or (ECK0920) or (ECK1372) or (ECK2207) | -
D-fructuronate transport via diffusion (extracellular) | D-Fructuronate [extracellular] <=> D-Fructuronate [periplasm] | several | - | (ECK0242) or (ECK0920) or (ECK1372) or (ECK2207) | -
L-fucose transport via diffusion (extracellular to periplasm) | L-Fucose [extracellular] <=> L-Fucose [periplasm] | several | - | (ECK0242) or (ECK0920) or (ECK1372) or (ECK2207) | -
Fumarate transport via diffusion (extracellular to periplasm) | Fumarate [extracellular] <=> Fumarate [periplasm] | several | - | (ECK0242) or (ECK0920) or (ECK1372) or (ECK2207) | -
D-glucose 1-phosphate transport via diffusion | D-Glucose 1-phosphate [extracellular] <=> D-Glucose 1-phosphate [periplasm] | several | - | (ECK0242) or (ECK0920) or (ECK1372) or (ECK2207) | -
glycero-3-phosphocholine transport via diffusion (extracellular to periplasm) | sn-Glycero-3-phosphocholine [extracellular] <=> sn-Glycero-3-phosphocholine [periplasm] | several | - | (ECK0242) or (ECK0920) or (ECK1372) or (ECK2207) | -
glycero-3-phosphoethanolamine transport via diffusion (extracellular to periplasm) | sn-Glycero-3-phosphoethanolamine [extracellular] <=> sn-Glycero-3-phosphoethanolamine [periplasm] | several | - | (ECK0242) or (ECK0920) or (ECK1372) or (ECK2207) | -
glycerophoglycerol transport via diffusion (extracellular to periplasm) | Glycerophosphoglycerol [extracellular] <=> Glycerophosphoglycerol [periplasm] | several | - | (ECK0242) or (ECK0920) or (ECK1372) or (ECK2207) | -
glycero-3-phospho-1-inositol transport via diffusion (extracellular to periplasm) | sn-Glycero-3-phospho-1-inositol [extracellular] <=> sn-Glycero-3-phospho-1-inositol [periplasm] | several | - | (ECK0242) or (ECK0920) or (ECK1372) or (ECK2207) | -
glycerophosphserine transport via diffusion (extracellular to periplasm) | Glycerophosphoserine [extracellular] <=> Glycerophosphoserine [periplasm] | several | - | (ECK0242) or (ECK0920) or (ECK1372) or (ECK2207) | -
glucose 6-phosphate transport via diffusion (extracellular to periplasm) | D-Glucose 6-phosphate [extracellular] <=> D-Glucose 6-phosphate [periplasm] | several | - | (ECK0242) or (ECK0920) or (ECK1372) or (ECK2207) | -
D-galactose 1-phosphate transport via diffusion (extracellular to periplasm) | alpha-D-Galactose 1-phosphate [extracellular] <=> alpha-D-Galactose 1-phosphate [periplasm] | several | - | (ECK0242) or (ECK0920) or (ECK1372) or (ECK2207) | -
beta D-galactose transport via diffusion (extracellular to periplasm) | beta D-Galactose [extracellular] <=> beta D-Galactose [periplasm] | several | - | (ECK0242) or (ECK0920) or (ECK1372) or (ECK2207) | -
L-galactonate transport via diffusion (extracellular to periplasm) | L-Galactonate [extracellular] <=> L-Galactonate [periplasm] | several | - | (ECK2207) or (ECK1372) or (ECK0920) or (ECK0242) | -
D-galactonate transport via diffusion (extracellular to periplasm) | D-Galactonate [extracellular] <=> D-Galactonate [periplasm] | several | - | (ECK0242) or (ECK0920) or (ECK1372) or (ECK2207) | -
D-galactarte transport via diffusion (extracellular to periplasm) | D-Galactarate [extracellular] <=> D-Galactarate [periplasm] | several | - | (ECK0242) or (ECK0920) or (ECK1372) or (ECK2207) | -
D-galactose transport via diffusion (extracellular to periplasm) | D-Galactose [extracellular] <=> D-Galactose [periplasm] | several | - | (ECK0242) or (ECK0920) or (ECK1372) or (ECK2207) | -
Galactitol transport via diffusion (extracellular to periplasm) | Galactitol [extracellular] <=> Galactitol [periplasm] | several | - | (ECK0242) or (ECK0920) or (ECK1372) or (ECK2207) | -
D-galacturonate transport via diffusion (extracellular to periplasm) | D-Galacturonate [extracellular] <=> D-Galacturonate [periplasm] | several | - | (ECK0242) or (ECK0920) or (ECK1372) or (ECK2207) | -
D-glucosamine 6-phosphate transport via diffusion (extracellular to periplasm) | D-Glucosamine 6-phosphate [extracellular] <=> D-Glucosamine 6-phosphate [periplasm] | several | - | (ECK0242) or (ECK0920) or (ECK1372) or (ECK2207) | -
D-glucosamine transport via diffusion (extracellular to periplasm) | D-Glucosamine [extracellular] <=> D-Glucosamine [periplasm] | several | - | (ECK0242) or (ECK0920) or (ECK1372) or (ECK2207) | -
gamma-butyrobetaine transport via diffusion (extracellular to periplasm) | gamma-butyrobetaine [extracellular] <=> gamma-butyrobetaine [periplasm] | several | - | (ECK0242) or (ECK0920) or (ECK1372) or (ECK2207) | -
GDP transport via diffusion (extracellular to periplasm) | GDP [extracellular] <=> GDP [periplasm] | several | - | (ECK0242) or (ECK1372) or (ECK2207) or (ECK0920) | -
D-gluconate transport via diffusion (extracellular to periplasm) | D-Gluconate [extracellular] <=> D-Gluconate [periplasm] | several | - | (ECK0242) or (ECK0920) or (ECK1372) or (ECK2207) | -
D-glucarate transport via diffusion (extracellular to periplasm) | D-Glucarate [extracellular] <=> D-Glucarate [periplasm] | several | - | (ECK0242) or (ECK0920) or (ECK1372) or (ECK2207) | -
glucose transport via diffusion (extracellular to periplasm) | D-Glucose [extracellular] <=> D-Glucose [periplasm] | several | - | (ECK0242) or (ECK0920) or (ECK1372) or (ECK2207) | -
D-glucuronate 1-phosphate transport via diffusion (extracellular to periplasm) | D-Glucuronate 1-phosphate [extracellular] <=> D-Glucuronate 1-phosphate [periplasm] | several | - | (ECK0242) or (ECK0920) or (ECK1372) or (ECK2207) | -
D-glucuronat transport via diffusion (extracellular to periplasm) | D-Glucuronate [extracellular] <=> D-Glucuronate [periplasm] | several | - | (ECK0242) or (ECK0920) or (ECK1372) or (ECK2207) | -
L-glutamine transport via diffusion (extracellular to periplasm) | L-Glutamine [extracellular] <=> L-Glutamine [periplasm] | several | - | (ECK0920) or (ECK1372) or (ECK2207) or (ECK0242) | -
L-glutamate transport via diffusion (extracellular to periplasm) | L-Glutamate [extracellular] <=> L-Glutamate [periplasm] | several | - | (ECK0242) or (ECK0920) or (ECK1372) or (ECK2207) | -
Glyceraldehyde transport via diffusion (extracellular to periplasm) | D-Glyceraldehyde [extracellular] <=> D-Glyceraldehyde [periplasm] | several | - | (ECK0242) or (ECK0920) or (ECK1372) or (ECK2207) | -